One subsystem of Ruminococcus gnavus ATCC 29149 (medlocklab/iterative_pfba), a genome-scale metabolic model of Mediterraneibacter gnavus ATCC 29149: 19 reactions and 15 genes.
The model file names no subsystems; reactions are grouped by the subsystem or pathway that their identifiers have in BiGG, VMH, KEGG or MetaCyc, so a group may be only a fragment of its pathway.

reaction | equation | compartment | EC | gene rule | PMID
ATP:L-glutamate 5-phosphotransferase | ATP + L-Glutamate ⇌ ADP + L-Glutamyl 5-phosphate | cytosol | 2.7.2.11 | 411470__SBML_DOT)SBML_DOT__peg_._54 | -
L-glutamate-5-semialdehyde:NADP+ 5-oxidoreductase (phosphorylating) | NADPH + H+ + L-Glutamyl 5-phosphate → NADP + Phosphate + L-Glutamate5-semialdehyde | cytosol | 1.2.1.41 | 411470__SBML_DOT)SBML_DOT__peg_._55 | -
L-glutamate 5-semialdehyde dehydratase (spontaneous) | L-Glutamate5-semialdehyde → H2O + H+ + 1-Pyrroline-5-carboxylate | cytosol | - | - | -
L-Proline:NADP+ 5-oxidoreductase | NADP + L-Proline ⇌ NADPH + 2 H+ + 1-Pyrroline-5-carboxylate | cytosol | 1.5.1.2 | 411470__SBML_DOT)SBML_DOT__peg_._2631 | -
L-Proline:NAD+ 5-oxidoreductase | NAD + L-Proline ⇌ NADH + 2 H+ + 1-Pyrroline-5-carboxylate | cytosol | 1.5.1.2 | 411470__SBML_DOT)SBML_DOT__peg_._2631 | -
L-Ornithine:2-oxo-acid aminotransferase | L-Glutamate + L-Glutamate5-semialdehyde → Ornithine + 2-Oxoglutarate | cytosol | 2.6.1.13 | - | -
N2-Acetyl-L-ornithine:L-glutamate N-acetyltransferase | L-Glutamate + N-Acetylornithine ⇌ Ornithine + N-Acetyl-L-glutamate | cytosol | 2.3.1.35 | 411470__SBML_DOT)SBML_DOT__peg_._58 | -
L-ornithine carboxy-lyase (putrescine-forming) | Ornithine + H+ → CO2 + Putrescine | cytosol | 4.1.1.17 | 411470__SBML_DOT)SBML_DOT__peg_._350 | -
L-Arginine:4-aminobutanoate amidinotransferase | L-Arginine + GABA ⇌ Ornithine + 4-Guanidinobutanoate | cytosol | 2.1.4.1 | 411470__SBML_DOT)SBML_DOT__peg_._2207 | -
Carbamoyl-phosphate:L-ornithine carbamoyltransferase | Ornithine + Carbamoylphosphate → Phosphate + H+ + Citrulline | cytosol | 2.1.3.3 | 411470__SBML_DOT)SBML_DOT__peg_._2685 | -
4-Guanidinobutanoate amidinohydrolase | H2O + 4-Guanidinobutanoate ⇌ Urea + GABA | cytosol | 3.5.3.7 | 411470__SBML_DOT)SBML_DOT__peg_._1152 | -
Acetyl-CoA:L-glutamate N-acetyltransferase | Acetyl-CoA + L-Glutamate → CoA + H+ + N-Acetyl-L-glutamate | cytosol | 2.3.1.1 | 411470__SBML_DOT)SBML_DOT__peg_._58 | -
gamma-glutamyl-gamma aminobutyric acid dehydrogenase | H2O + NADP + gamma-glutamyl-gamma-butyraldehyde → NADPH + 2 H+ + gamma-Glutamyl-GABA | cytosol | 1.2.1.- | 411470__SBML_DOT)SBML_DOT__peg_._1209 | -
L-arginine carboxy-lyase (agmatine-forming) | L-Arginine + H+ → CO2 + Agmatine | cytosol | 4.1.1.19 | 411470__SBML_DOT)SBML_DOT__peg_._2594 | -
Agmatine amidinohydrolase | H2O + Agmatine → Urea + Putrescine | cytosol | 3.5.3.11 | 411470__SBML_DOT)SBML_DOT__peg_._2596 | -
4-Aminobutyraldehyde:NAD+ oxidoreductase | H2O + NADP + 4-Aminobutanal → NADPH + 2 H+ + GABA | cytosol | 1.2.1.3 | 411470__SBML_DOT)SBML_DOT__peg_._1939 or 411470__SBML_DOT)SBML_DOT__peg_._2602 | -
4-aminobutanal:NAD+ 1-oxidoreductase | H2O + NAD + 4-Aminobutanal → NADH + 2 H+ + GABA | cytosol | 1.2.1.-, 1.2.1.19, 1.2.1.3 | 411470__SBML_DOT)SBML_DOT__peg_._1939 or 411470__SBML_DOT)SBML_DOT__peg_._2602 or 411470__SBML_DOT)SBML_DOT__peg_._1209 | -
rxn05126 | H2O + NAD + gamma-glutamyl-gamma-butyraldehyde → NADH + 2 H+ + gamma-Glutamyl-GABA | cytosol | 1.2.1.- | 411470__SBML_DOT)SBML_DOT__peg_._1209 | -
N-acetyl-L-glutamate-5-semialdehyde:NADP+ 5-oxidoreductase (phosphrylating) | NADPH + H+ + n-acetylglutamyl-phosphate → NADP + Phosphate + 2-Acetamido-5-oxopentanoate | cytosol | 1.2.1.38 | 411470__SBML_DOT)SBML_DOT__peg_._56 | -

Subsystem: Arginine and proline metabolism